Sphingolipid metabolism in Homo sapiens
Subsystem of blankName (saracardoso/Metabolic_Models), a genome-scale metabolic model of Homo sapiens. It holds 120 reactions and 134 genes.

1. MAR00738, EC 2.3.1.50
   H+ + palmitoyl-CoA + serine -> 3-dehydrosphinganine + CO2 + CoA  (cytosol)
   Genes: SPTLC1 and SPTLC2 and SPTLC3
   Evidence: PMID 17023427, 9363775, 17331073, 11242114, 10722674, 12704216, 1317856

2. MAR00741, EC 1.1.1.102
   3-dehydrosphinganine + H+ + NADPH -> NADP+ + sphinganine  (cytosol)
   Genes: KDSR
   Evidence: PMID 15328338, 1317856

3. MAR00744, EC 2.7.1.91
   ATP + sphinganine -> ADP + H+ + sphinganine-1-phosphate  (cytosol)
   Genes: SPHK2 or DBP or SPHK1
   Evidence: PMID 10947957, 10751414, 10802064, 11410609, 2061324

4. MAR00746, EC 3.1.3.4
   H2O + sphinganine-1-phosphate -> Pi + sphinganine  (cytosol)
   Genes: PLPP1 or LPIN2 or LPIN3 or LPIN1 or PLPP2 or PLPP3
   Evidence: PMID 12411432, 12815058, 7575445

5. MAR00750, EC 2.3.1.24
   sphinganine + acyl-CoA pool -> CoA + dihydroceramide pool + H+  (cytosol)
   Genes: CERS4 or CERS5 or CERS2 or CERS3 or CERS6 or CERS1
   Evidence: PMID 16793762, 16100120, 18165233, 1317856, 9655376 Closed in the default model.

6. MAR00753, EC 3.5.1.23
   dihydroceramide pool + H2O <-> sphinganine + fatty acid pool  (cytosol)
   Genes: ACER3 or ASAH1 or ACER1 or ACER2 or ASAH2
   Evidence: PMID 12133002, 4475632, 5810070

7. MAR00754, EC 1.14.-.-
   dihydroceramide pool + H+ + NADPH + O2 -> ceramide pool + 2 H2O + NADP+  (cytosol)
   Genes: DEGS1 or DEGS2
   Evidence: PMID 11937514, 9188692, 16137923, 9312549, 9677340, 8449895, 10880336, 10722759, 11937514, 8449895, 11937514, 10722759, 11937514, 8449895, 10880336, 10722759, 10880336 Closed in the default model.

8. MAR00736, EC 2.7.8.27
   ceramide pool + PC-LD pool -> 1,2-diacylglycerol-LD-PC pool + SM pool  (cytosol)
   Genes: SGMS2 or SGMS1
   Evidence: PMID 17449912, 14685263, 19233134, 4339164, 4817756, 17982138

9. MAR00795, EC 3.1.4.12
   H2O + SM pool -> ceramide pool + H+ + phosphocholine  (cytosol)
   Genes: SMPD3 or SMPD2 or SMPD4 or SMPD1 or ENPP7
   Evidence: PMID 10823942, 12885774, 37279 Closed in the default model.

10. MAR00758, EC 2.3.1.24
   ceramide pool + CoA + H+ -> sphingosine + acyl-CoA pool  (cytosol)
   Genes: CERS4 or CERS5 or CERS2 or CERS3 or CERS6 or CERS1
   Evidence: PMID 17713573, 1317856, 9655376

11. MAR00773, EC 2.7.1.91
   ATP + sphingosine -> ADP + H+ + sphingosine-1-phosphate  (cytosol)
   Genes: SPHK2 or DBP or SPHK1
   Evidence: PMID 10947957, 10751414, 10802064, 11410609, 2061324

12. MAR00775, EC 3.1.3.4
   H2O + sphingosine-1-phosphate -> Pi + sphingosine  (cytosol)
   Genes: PLPP1 or LPIN2 or LPIN3 or LPIN1 or PLPP2 or PLPP3
   Evidence: PMID 9705349

13. MAR00779, EC 4.1.2.27
   sphingosine-1-phosphate -> ethanolamine-phosphate + hexadecenal  (cytosol)
   Genes: SGPL1
   Evidence: PMID 18558101, 11018465, 2061324, 5432798

14. MAR00748, EC 4.1.2.27
   ethanolamine-phosphate + hexadecanal -> sphinganine-1-phosphate  (cytosol)
   Genes: SGPL1
   Evidence: PMID 8558101, 11018465, 2061324, 5432798

15. MAR00781, EC 1.3.1.27
   H+ + hexadecenal + NADPH -> hexadecanal + NADP+  (cytosol)

16. MAR00760, EC 2.7.1.138
   ATP + ceramide pool -> ADP + ceramide-1P pool + H+  (cytosol)
   Genes: CERK
   Evidence: PMID 11956206

17. MAR00767, EC 3.1.3.4
   ceramide-1P pool + H2O -> ceramide pool + Pi  (cytosol)
   Genes: PLPP1 or LPIN2 or PLPPR2 or PLPPR4 or PLPPR3 or LPIN3 or LPIN1 or PLPP2 or PLPP5 or PLPP3 or PLPP4
   Evidence: PMID 8403799

18. MAR00761, EC 2.4.1.80
   ceramide pool + UDP-glucose -> glucosylceramide pool + H+ + UDP  (cytosol)
   Genes: UGCG
   Evidence: PMID 10856719

19. MAR00762, EC 3.2.1.45
   glucosylceramide pool + H2O -> ceramide pool + glucose  (cytosol)
   Genes: GBA2 or GBA1 or GBA3
   Evidence: PMID 12133002, 4475632, 5810070

20. MAR08245
   H2O + SM pool -> sphingosylphosphorylcholine + fatty acid pool  (cytosol) Closed in the default model.

21. MAR08246, EC 3.1.4.12
   H2O + sphingosylphosphorylcholine -> H+ + phosphocholine + sphingosine  (cytosol)
   Genes: SMPD3 or SMPD2 or SMPD4 or SMPD1 or ENPP7 Closed in the default model.

22. MAR08219
   dihydroceramide pool + NADP+ -> ceramide pool + H+ + NADPH  (cytosol)
   Genes: DEGS1 or DEGS2

23. MAR08220
   dihydroceramide pool + FAD -> ceramide pool + FADH2  (cytosol)
   Genes: DEGS1 or DEGS2 Closed in the default model.

24. RE2675C (MAR03238)
   dihydroceramide pool + H+ + NADH + O2 -> ceramide pool + 2 H2O + NAD+  (cytosol)
   Evidence: PMID 10722759, 10880336, 11937514, 8449895 Closed in the default model.

25. MAR00763, EC 2.7.8.3
   CDP-choline + ceramide pool -> CMP + H+ + SM pool  (endoplasmic reticulum)
   Evidence: PMID 10856719, 13610834 Closed in the default model.

26. MAR00783, EC 3.1.3.4
   H2O + sphingosine-1-phosphate -> Pi + sphingosine  (extracellular)
   Genes: PLPP1 or PLPP2 or PLPP3
   Evidence: PMID 9705349

27. MAR08147, EC 2.4.1.-
   glucosylceramide pool + UDP-galactose -> H+ + LacCer pool + UDP  (Golgi apparatus)
   Genes: B3GNT3

28. MAR08148, EC 2.4.1.228
   LacCer pool + UDP-galactose -> globotriaosylceramide + H+ + UDP  (Golgi apparatus)
   Genes: A4GALT

29. MAR08149, EC 2.4.1.79
   globotriaosylceramide + UDP-N-acetyl-D-galactosamine -> globoside + H+ + UDP  (Golgi apparatus)
   Genes: B3GALNT1

30. MAR08150, EC 2.4.1.-
   globoside + UDP-galactose -> galactosylgloboside + H+ + UDP  (Golgi apparatus)
   Genes: B3GALT5

31. MAR08151, EC 2.4.1.-
   galactosylgloboside + UDP-N-acetylglucosamine -> glcnac-gal-globoside + H+ + UDP  (Golgi apparatus)
   Genes: B3GNT3

32. MAR08152, EC 2.4.1.-
   glcnac-gal-globoside + UDP-galactose -> gal-glcnac-gal-globoside + H+ + UDP  (Golgi apparatus)
   Genes: B3GNT3

33. MAR08155, EC 2.4.99.4
   CMP-N-acetylneuraminate + galactosylgloboside -> CMP + H+ + sialyl-galactosylgloboside  (Golgi apparatus)
   Genes: ST3GAL1 or ST3GAL4 or ST3GAL2

34. MAR08156, EC 2.4.99.-
   CMP-N-acetylneuraminate + sialyl-galactosylgloboside -> CMP + H+ + sialyl(1,3)-sialyl(2,6)-galactosylgloboside  (Golgi apparatus)
   Genes: ST6GALNAC2 Closed in the default model.

35. MAR08159, EC 2.4.99.-
   CMP-N-acetylneuraminate + sialyl-galactosylgloboside -> CMP + H+ + sialyl(2,3)-sialyl(2,6)-galactosylgloboside  (Golgi apparatus)
   Genes: ST6GALNAC2 Closed in the default model.

36. MAR08162, EC 2.4.99.8
   CMP-N-acetylneuraminate + sialyl-galactosylgloboside -> CMP + disialylgalactosylgloboside + H+  (Golgi apparatus)
   Genes: ST8SIA1

37. MAR08221, EC 2.4.1.69
   galactosylgloboside + GDP-L-fucose -> fucosyl-galactosylgloboside + GDP + H+  (Golgi apparatus)
   Genes: FUT1 or FUT2 Closed in the default model.

38. MAR08194, EC 2.4.1.-
   globoside + N-acetylgalactosamine -> beta-GalNAc-globoside + H2O  (Golgi apparatus)
   Genes: B3GNT3

39. MAR08198, EC 2.4.1.88
   globoside + UDP-N-acetyl-D-galactosamine -> alpha-GalNAc-globoside + H+ + UDP  (Golgi apparatus)
   Genes: GBGT1

40. MAR08249, EC 2.4.1.-
   globotriaosylceramide + UDP-galactose -> galthcrm heparan sulfate + H+ + UDP  (Golgi apparatus)
   Genes: B3GNT3

41. MAR08250, EC 2.4.1.-
   galthcrm heparan sulfate + UDP-galactose -> galgalthcrm heparan sulfate + H+ + UDP  (Golgi apparatus)
   Genes: B3GNT3

42. MAR08251, EC 2.4.1.-
   galgalthcrm heparan sulfate + UDP-galactose -> galgalgalthcrm heparan sulfate + H+ + UDP  (Golgi apparatus)
   Genes: B3GNT3

43. MAR08165, EC 2.4.1.92
   LacCer pool + UDP-N-acetyl-D-galactosamine -> GA2 + H+ + UDP  (Golgi apparatus)
   Genes: B4GALNT1 Closed in the default model.

44. MAR08166, EC 2.4.1.62
   GA2 + UDP-galactose -> GA1 + H+ + UDP  (Golgi apparatus)
   Genes: B3GALT4

45. MAR08167, EC 2.4.99.4
   CMP-N-acetylneuraminate + GA1 -> CMP + GM1b + H+  (Golgi apparatus)
   Genes: ST3GAL1 or ST3GAL4 or ST3GAL2

46. MAR08168, EC 2.4.99.-, 2.4.99.7
   CMP-N-acetylneuraminate + GM1b -> CMP + GD1alpha + H+  (Golgi apparatus)
   Genes: ST6GALNAC5 or ST6GALNAC4 or ST6GALNAC6 or ST6GALNAC3 Closed in the default model.

47. MAR08169, EC 2.4.99.-
   CMP-N-acetylneuraminate + GD1alpha -> CMP + GT1aalpha + H+  (Golgi apparatus)
   Genes: ST6GALNAC2 Closed in the default model.

48. MAR08170, EC 2.4.99.-
   CMP-N-acetylneuraminate + GT1aalpha -> CMP + GQ1balpha + H+  (Golgi apparatus)
   Genes: ST6GALNAC2

49. MAR08171, EC 2.4.99.-
   CMP-N-acetylneuraminate + GM1b -> CMP + GD1c + H+  (Golgi apparatus)
   Genes: ST8SIA5
   Evidence: PMID 9199191

50. MAR08172, EC 2.4.99.-
   CMP-N-acetylneuraminate + GA2 -> CMP + GM2alpha + H+  (Golgi apparatus)
   Genes: ST6GALNAC2

51. MAR08173, EC 2.4.1.-
   GM2alpha + UDP-galactose -> GM1alpha + H+ + UDP  (Golgi apparatus)
   Genes: B3GNT3

52. MAR08174, EC 2.4.99.-
   CMP-N-acetylneuraminate + GM1alpha -> CMP + GD1beta + H+  (Golgi apparatus)
   Genes: ST6GALNAC2

53. MAR08184, EC 2.4.99.9
   CMP-N-acetylneuraminate + LacCer pool -> CMP + GM3 + H+  (Golgi apparatus)
   Genes: ST3GAL5

54. MAR08179
   CMP-N-acetylneuraminate + GM3 -> CMP + GD3 + H+  (Golgi apparatus)
   Genes: ST8SIA1

55. MAR08180, EC 2.4.99.-
   CMP-N-acetylneuraminate + GD3 -> CMP + GT3 + H+  (Golgi apparatus)
   Genes: ST8SIA5
   Evidence: PMID 9199191

56. MAR08192, EC 2.4.1.92
   GT3 + UDP-N-acetyl-D-galactosamine -> GT2 + H+ + UDP  (Golgi apparatus)
   Genes: B4GALNT1

57. MAR08187, EC 2.4.1.62
   GT2 + UDP-galactose -> GT1c + H+ + UDP  (Golgi apparatus)
   Genes: B3GALT4

58. MAR08176, EC 2.4.99.-
   CMP-N-acetylneuraminate + GT1c -> CMP + GQ1c + H+  (Golgi apparatus)
   Genes: ST6GALNAC2

59. MAR08177, EC 2.4.99.-
   CMP-N-acetylneuraminate + GQ1c -> CMP + GP1c + H+  (Golgi apparatus)
   Genes: ST8SIA5
   Evidence: PMID 1606358 Closed in the default model.

60. MAR08183, EC 2.4.99.-
   CMP-N-acetylneuraminate + GQ1c -> CMP + GP1calpha + H+  (Golgi apparatus)
   Genes: ST8SIA5

61. MAR08228
   acetyl-CoA + GT3 -> 9-O-acetylated-GT3 + CoA  (Golgi apparatus)
   Genes: SLC33A1

62. MAR08191, EC 2.4.1.92
   GD3 + UDP-N-acetyl-D-galactosamine -> GD2 + H+ + UDP  (Golgi apparatus)
   Genes: B4GALNT1

63. MAR08186, EC 2.4.1.62
   GD2 + UDP-galactose -> GD1b + H+ + UDP  (Golgi apparatus)
   Genes: B3GALT4

64. MAR08189, EC 2.4.99.4
   CMP-N-acetylneuraminate + GD1b -> CMP + GT1b + H+  (Golgi apparatus)
   Genes: ST3GAL1 or ST3GAL4 or ST3GAL2

65. MAR08178, EC 2.4.99.-
   CMP-N-acetylneuraminate + GT1b -> CMP + GQ1balpha + H+  (Golgi apparatus)
   Genes: ST6GALNAC6

66. MAR08181, EC 2.4.99.-
   CMP-N-acetylneuraminate + GT1b -> CMP + GQ1b + H+  (Golgi apparatus)
   Genes: ST8SIA5
   Evidence: PMID 9199191 Closed in the default model.

67. MAR08226
   acetyl-CoA + GD3 -> 9-O-acetylated-GD3 + CoA  (Golgi apparatus)
   Genes: SLC33A1

68. MAR08190, EC 2.4.1.92
   GM3 + UDP-N-acetyl-D-galactosamine -> GM2 + H+ + UDP  (Golgi apparatus)
   Genes: B4GALNT1 Closed in the default model.

69. MAR08185, EC 2.4.1.62
   GM2 + UDP-galactose -> GM1 + H+ + UDP  (Golgi apparatus)
   Genes: B3GALT4

70. MAR08188, EC 2.4.99.4
   CMP-N-acetylneuraminate + GM1 -> CMP + GD1a + H+  (Golgi apparatus)
   Genes: ST3GAL1 or ST3GAL4 or ST3GAL2

71. MAR08175, EC 2.4.99.-
   CMP-N-acetylneuraminate + GD1a -> CMP + GT1aalpha + H+  (Golgi apparatus)
   Genes: ST6GALNAC6

72. MAR08182, EC 2.4.99.-
   CMP-N-acetylneuraminate + GD1a -> CMP + GT1a + H+  (Golgi apparatus)
   Genes: ST8SIA5
   Evidence: PMID 9199191 Closed in the default model.

73. MAR08197
   beta-GalNAc-globoside + H+ + UDP -> globoside + UDP-N-acetyl-D-galactosamine  (lysosome)

74. MAR08201, EC 3.2.1.49
   alpha-GalNAc-globoside + H+ + UDP -> globoside + UDP-N-acetyl-D-galactosamine  (lysosome)
   Genes: NAGA

75. MAR00786, EC 3.2.1.23
   H2O + LacCer pool -> galactose + glucosylceramide pool  (lysosome)
   Genes: LCT and GLB1L and GLB1 and TMPPE

76. MAR08206, EC 2.8.2.11
   D-galactosyl-N-acylsphingosine + PAPS -> H+ + PAP + sulfatide galactocerebroside  (Golgi apparatus)
   Genes: GAL3ST1

77. MAR08209
   H2O + sulfatide galactocerebroside -> D-galactosyl-N-acylsphingosine + H+ + sulfate  (lysosome)
   Genes: ARSA

78. MAR08210, EC 3.2.1.46
   D-galactosyl-N-acylsphingosine + H2O -> ceramide pool + galactose  (lysosome)
   Genes: GALC

79. MAR08211
   ceramide pool + H2O -> sphingosine + fatty acid pool  (lysosome)
   Genes: ASAH1

80. MAR08212, EC 2.8.2.11
   digalactosylceramide + PAPS -> digalactosylceramidesulfate + H+ + PAP  (Golgi apparatus)
   Genes: GAL3ST1 Closed in the default model.

81. MAR08217, EC 3.2.1.22
   digalactosylceramide + H2O -> D-galactosyl-N-acylsphingosine + galactose  (lysosome)
   Genes: GLA

82. MAR08224
   acetyl-CoA + GD3 -> 9-O-acetylated-GD3 + CoA  (cytosol)
   Genes: SLC33A1

83. MAR08227
   acetyl-CoA + GT3 -> 9-O-acetylated-GT3 + CoA  (cytosol)
   Genes: SLC33A1

84. MAR08233, EC 3.1.3.-
   H2O + sphinganine-1-phosphate -> Pi + sphinganine  (endoplasmic reticulum)
   Genes: SGPP1

85. MAR08235, EC 3.1.3.-
   H2O + sphingosine-1-phosphate -> Pi + sphingosine  (endoplasmic reticulum)
   Genes: SGPP1

86. MAR08238, EC 4.1.2.27
   H2O + sphingosine-1-phosphate -> ethanolamine-phosphate + H+ + palmitate  (endoplasmic reticulum)
   Genes: SGPL1

87. MAR08248, EC 2.4.1.80
   ceramide pool + UDP-glucose -> glucosylceramide pool + H+ + UDP  (endoplasmic reticulum)
   Genes: UGCG

88. MAR00765, EC 2.4.1.-
   glucosylceramide pool + UDP-galactose -> H+ + LacCer pool + UDP  (endoplasmic reticulum)
   Genes: GLT8D1 or B4GALT7 or PIGV or PIGB or POMGNT1 or B4GALT1 or UGGT2 or GALNTL5 or GALNT7 or B4GALT2 or A4GNT or B4GALT6 or PIGZ or GLT8D2 or B4GALT4 or GCNT7 or STT3A or UGGT1 or B4GALNT3 or PIGM or OGT or GBGT1 or B3GNT7 or B4GALT5 or B4GALT3 or B3GALT2 or B3GALNT2 or POGLUT1 or STT3B or B4GALNT2 or MGAT5B or B3GNT2 or B3GALT1 or FUT9 or POFUT3 or QTGAL or B3GNT4 or B3GNT5 or B3GNT8 or B3GNT3 or FUT7 or B4GALNT4 or B3GALT5 or B3GLCT or ALG1L1P or FUT4 or POFUT4 or B3GNT6 or GLT6D1 or MGAT4D or B3GNT9 or ALG1L2
   Evidence: PMID 10856719

89. Beta-1, 4 N-Acetylgalactosaminyltransferase (MAR01351), EC 2.4.1.92
   UDP-N-acetyl-D-galactosamine + Galactosyl Glucosyl Ceramide -> GA2 + H+ + UDP  (Golgi apparatus)
   Genes: B4GALNT1
   Evidence: PMID 1601877, 8702839

90. Beta-Galactosidase, Lysosomal (MAR12036)
   H2O + Ganglioside Gm1 -> galactose + GM2  (lysosome)
   Genes: CTSA or GALNS or GLB1 or GM2A or PSAP or NEU1

91. Hexosaminidase A, Lysosomal (MAR12061)
   GM2 + H2O -> GM3 + N-acetylgalactosamine  (lysosome)
   Genes: HEXB and GM2A and HEXA

92. Sialidase, Lysosomal (Neu1) (MAR12065)
   GM3 + H2O -> N-acetylneuraminate + Galactosyl Glucosyl Ceramide  (lysosome)
   Genes: CTSA and GALNS and GLB1 and NEU1

93. Beta-Galactosidase, Lysosomal (MAR12037)
   H2O + GA1 -> galactose + GA2  (lysosome)
   Genes: CTSA or GALNS or GLB1 or GM2A or PSAP or NEU1

94. Hexosaminidase A;Lysosomal Or Hexosaminidase B;Lysosomal (MAR12064)
   H2O + GA2 -> N-acetylgalactosamine + Galactosyl Glucosyl Ceramide  (lysosome)
   Genes: (HEXB and GM2A and HEXA) or (HEXB and GM2A)

95. Beta-Galactosidase, Lysosomal (MAR12038)
   H2O + GD1b -> galactose + GD2  (lysosome)
   Genes: GLB1

96. Hexosaminidase A, Lysosomal (MAR12062)
   H2O + GD2 -> N-acetylgalactosamine + GD3  (lysosome)
   Genes: HEXB and HEXA

97. Alpha-Galactosidase, Lysosomal (MAR12053)
   globotriaosylceramide + H2O -> galactose + Galactosyl Glucosyl Ceramide  (lysosome)
   Genes: GLA and PSAP

98. Sialidase, Cytosol (Neu2) (MAR12066)
   GD1a + H2O -> N-acetylneuraminate + Ganglioside Gm1  (cytosol)
   Genes: NEU2 Closed in the default model.

99. Sialidase, Cytosol (Neu2) (MAR12068)
   H2O + Ganglioside Gm1 -> GA1 + N-acetylneuraminate  (cytosol)
   Genes: NEU2

100. Sialidase, Cytosol (Neu2) (MAR12067)
   GD1b + H2O -> N-acetylneuraminate + Ganglioside Gm1  (cytosol)
   Genes: NEU2

101. Sialidase, Plasma Membrane (Neu3) (MAR12069)
   GD1c + H2O -> N-acetylneuraminate + GM1b  (extracellular) Closed in the default model.

102. Sialidase, Plasma Membrane (Neu3) (MAR12078)
   H2O + GM1b -> N-acetylneuraminate + GA1  (extracellular)
   Genes: NEU3 Closed in the default model.

103. Sialidase, Plasma Membrane (Neu3) (MAR12071)
   H2O + GD1a -> N-acetylneuraminate + Ganglioside Gm1  (extracellular)
   Genes: NEU3 Closed in the default model.

104. Sialidase, Plasma Membrane (Neu3) (MAR12075)
   GQ1b + H2O -> N-acetylneuraminate + GT1b  (extracellular)
   Genes: NEU3 Closed in the default model.

105. Sialidase, Plasma Membrane (Neu3) (MAR12073)
   H2O + GT1b -> N-acetylneuraminate + GD1b  (extracellular)
   Genes: NEU3 Closed in the default model.

106. Sialidase, Plasma Membrane (Neu3) (MAR12072)
   H2O + GD1b -> N-acetylneuraminate + Ganglioside Gm1  (extracellular)
   Genes: NEU3 Closed in the default model.

107. Sialidase, Plasma Membrane (Neu3) (MAR12076)
   H2O + GD2 -> GM2 + N-acetylneuraminate  (extracellular)
   Genes: NEU3 Closed in the default model.

108. Hexosaminidase A, Plasma Membrane (MAR12063)
   H2O + GM2 -> N-acetylgalactosamine + GM3  (extracellular)
   Genes: HEXB and GM2A and HEXA

109. Sialidase, Plasma Membrane (Neu3) (MAR12070)
   H2O + GM3 -> N-acetylneuraminate + Galactosyl Glucosyl Ceramide  (extracellular)
   Genes: NEU3 Closed in the default model.

110. Beta-Galactosidase, Plasma Membrane (MAR12035)
   H2O + Galactosyl Glucosyl Ceramide -> galactose + glucosylceramide pool  (extracellular)
   Genes: GLB1

111. MAR00766, EC 3.2.1.23
   galactose + glucosylceramide pool -> H2O + LacCer pool  (extracellular)
   Genes: LCT or GLB1L or GLB1
   Evidence: PMID 12133002, 4475632, 5810070 Closed in the default model.

112. Beta-Glucosidase, Plasma Membrane (Gba2) (MAR12050)
   glucosylceramide pool + H2O -> glucose + ceramide pool  (extracellular)
   Genes: GBA2

113. Ceramide Diffusion (MAR12040)
   ceramide pool [extracellular] -> ceramide pool [cytosol] Closed in the default model.

114. Sphingomyelin Synthase 2 (MAR12079)
   PC-LD pool + ceramide pool -> SM pool + 1,2-diacylglycerol-LD-PC pool  (extracellular)
   Genes: SGMS2 Closed in the default model.

115. Alpha-N-Acetylneuraminate Alpha-2, 8-Sialyltransferase (MAR12087)
   GM3 + CMP-N-acetylneuraminate -> CMP + H+ + GD3  (extracellular)
   Genes: ST8SIA4

116. Sialidase, Plasma Membrane (Neu3) (MAR12074)
   H2O + GD3 -> N-acetylneuraminate + GM3  (extracellular)
   Genes: NEU3 Closed in the default model.

117. MAR00735, EC 2.7.8.27
   ceramide pool + PC-LD pool -> SM pool + 1,2-diacylglycerol-LD-PC pool  (Golgi apparatus)
   Genes: SGMS2 or SGMS1
   Evidence: PMID 17449912, 14976195, 14685263, 4339164, 4817756

118. MAR08242, EC 3.1.4.12
   H2O + SM pool -> ceramide pool + H+ + phosphocholine  (Golgi apparatus)
   Genes: SMPD3 Closed in the default model.

119. Sphingomyelin Synthase (MAR12080)
   ceramide pool + PC-LD pool -> SM pool + 1,2-diacylglycerol-LD-PC pool  (nucleus) Closed in the default model.

120. Neutral Sphingomyelinase (MAR12086)
   H2O + SM pool -> H+ + ceramide pool + phosphocholine  (nucleus)
   Genes: SMPD3 Closed in the default model.

Genes: SGMS2, SGMS1, SPTLC1, SPTLC2, SPTLC3, KDSR, SPHK2, DBP, SPHK1, PLPP1, LPIN2, LPIN3, LPIN1, PLPP2, PLPP3, SGPL1, CERS4, CERS5, CERS2, CERS3, CERS6, CERS1, ACER3, ASAH1, ACER1, ACER2, ASAH2, DEGS1, DEGS2, CERK, UGCG, GBA2, GBA1, GBA3, GLT8D1, B4GALT7, PIGV, PIGB, POMGNT1, B4GALT1, UGGT2, GALNTL5, GALNT7, B4GALT2, A4GNT, B4GALT6, PIGZ, GLT8D2, B4GALT4, GCNT7, STT3A, UGGT1, B4GALNT3, PIGM, OGT, GBGT1, B3GNT7, B4GALT5, B4GALT3, B3GALT2, B3GALNT2, POGLUT1, STT3B, B4GALNT2, MGAT5B, B3GNT2, B3GALT1, FUT9, POFUT3, QTGAL, B3GNT4, B3GNT5, B3GNT8, B3GNT3, FUT7, B4GALNT4, B3GALT5, B3GLCT, ALG1L1P, FUT4, POFUT4, B3GNT6, GLT6D1, MGAT4D, B3GNT9, ALG1L2, LCT, GLB1L, GLB1, PLPPR2, PLPPR4, PLPPR3, PLPP5, PLPP4, SMPD3, SMPD2, SMPD4, SMPD1, ENPP7, A4GALT, B3GALNT1, ST3GAL1, ST3GAL4, ST3GAL2, ST6GALNAC2, ST8SIA1, B4GALNT1, B3GALT4, ST6GALNAC5, ST6GALNAC4, ST6GALNAC6, ST6GALNAC3, ST8SIA5, ST3GAL5, NAGA, TMPPE, GAL3ST1, ARSA, GALC, GLA, FUT1, FUT2, SLC33A1, SGPP1, CTSA, GALNS, GM2A, PSAP, NEU1, HEXB, HEXA, NEU2, NEU3, ST8SIA4